Oscillatoria-nigro-viridis (paromita98/RECONSTRUCTION-OF-GENOME-SCALE-METABOLIC-MODEL): inosine-5'-phosphate biosynthesis II
Organism: an organism or community that the file does not name
5 reactions and 3 genes.

reaction | equation | compartment | EC | gene rule | PMID
rxn00800_c0: N6-(1,2-dicarboxyethyl)AMP AMP-lyase (fumarate-forming) | Adenylosuccinate <-> AMP + Fumarate | cytosol | 4.3.2.2 | NC_019729_1_2080975_2082267 | -
rxn03136_c0: 1-(5'-Phosphoribosyl)-5-amino-4-(N-succinocarboxamide)-imidazole AMP-lyase | SAICAR <-> H+ + Fumarate + AICAR | cytosol | 4.3.2.2 | NC_019729_1_2080975_2082267 | -
rxn03137_c0: 10-Formyltetrahydrofolate:5'-phosphoribosyl-5-amino-4-imidazolecarboxamide formyltransferase | 10-Formyltetrahydrofolate + AICAR <-> Tetrahydrofolate + FAICAR | cytosol | 2.1.2.3 | NC_019729_1_5631702_5633243 | -
rxn00832_c0: IMP 1,2-hydrolase (decyclizing) | H2O + IMP <-> FAICAR | cytosol | 3.5.4.10 | NC_019729_1_5631702_5633243 | -
rxn03147_c0: 1-(5-Phosphoribosyl)-5-amino-4-carboxyimidazole:L-aspartate ligase (ADP-forming) | ATP + L-Aspartate + 5'-Phosphoribosyl-4-carboxy-5-aminoimidazole -> Phosphate + H+ + ADP + SAICAR | cytosol | 6.3.2.6 | NC_019729_1_5242657_5243367 | -